AGORA2 Staphylococcus epidermidis NIH05003, a genome-scale metabolic model of Staphylococcus epidermidis NIH05003: subsystems with one or two reactions

1. Salicylate hydroxylase (EC 1.14.13.1)
   1-Hydroxy-2-naphthoate + 2 proton + Nicotinamide adenine dinucleotide - reduced + O2 => 1,2-Naphthalenediol + Carbon dioxide + Water + Nicotinamide adenine dinucleotide  (cytosol)
   Genes: HMPREF1388_RS02045
2. salicylate,NADH:oxygen oxidoreductase (1-hydroxylating, decarboxylating), EC 1.14.13.1
   proton + Nicotinamide adenine dinucleotide - reduced + O2 + Salicylic acid, o-Hydroxybenzoic acid => Catechol + Carbon dioxide + Water + Nicotinamide adenine dinucleotide  (cytosol)
   Genes: HMPREF1388_RS02045
Subsystem: Polycyclic aromatic hydrocarbon degradation

1. 4-oxalocrotonate tautomerase, EC 5.3.2.6
   2-Hydroxymuconate <=> 4-Oxalocrotonate  (cytosol)
   Genes: HMPREF1388_RS07675
2. 4-carboxymuconolactone decarboxylase, EC 4.1.1.44
   2-Carboxy-2,5-dihydro-5-oxofuran-2-acetate + proton => 5-Oxo-4,5-dihydrofuran-2-acetate + Carbon dioxide  (cytosol)
   Genes: trpC
Subsystem: Benzoate degradation

1. 2-Isopentenyl-diphosphate:ATP delta2-isopentenyltransferase
   ATP + Dimethylallyl diphosphate + proton <=> Isopentenyladenosine-5-triphosphate + Diphosphate  (cytosol)
   Genes: WP_002485994.1 or HMPREF1388_RS00200
2. 2-Isopentenyl-diphosphate:ADP delta2-isopentenyltransferase
   ADP + Dimethylallyl diphosphate + proton <=> Isopnetenyladenosine-5-diphosphate + Diphosphate  (cytosol)
   Genes: HMPREF1388_RS00200 or WP_002485994.1
Subsystem: Zeatin biosynthesis

1. D-Arginine:2-oxoglutarate aminotransferase
   2-Oxocarboxylate + D-arginine <=> 5-Guanidino-2-oxopentanoate + D-Amino acid + proton  (cytosol)
   Genes: dat
2. D-Ornithine:2-oxoglutarate aminotransferase
   2-Oxocarboxylate + D-ornithinium(1+) <=> 5-amino-2-oxopentanoic acid + D-Amino acid + proton  (cytosol)
   Genes: dat
Subsystem: D-Arginine and D-ornithine metabolism

1. (3S)-3-Hydroxyacyl-CoA:NAD+ oxidoreductase
   (Hydroxymethylphenyl)succinyl-CoA + Nicotinamide adenine dinucleotide <=> Benzoylsuccinyl-CoA + proton + Nicotinamide adenine dinucleotide - reduced  (cytosol)
   Genes: HMPREF1388_RS02240 or HMPREF1388_RS04085 or WP_002500421.1
2. 4-Carboxymethyl-4-methylbut-2-en-1,4-olide methylmutase
   4-Methylmuconolactone <=> 3-Methylmuconolactone  (cytosol)
   Genes: WP_001831735.1
Subsystem: Toluene degradation

1. 4-Nitrophenyl phosphate phosphohydrolase, EC 3.1.3.1, 3.1.3.2, 3.1.3.41
   4-nitrophenyl phosphate(2-) + Water => proton + hydrogenphosphate + 4-Hydroxynitrobenzene, p-Nitrophenol  (cytosol)
   Genes: uptA or WP_002437984.1 or HMPREF1388_RS03500
2. Acylamide aminohydrolase, EC 3.5.1.4
   Benzamide + Water => benzoate + Ammonium  (cytosol)
   Genes: HMPREF1388_RS01310
Subsystem: Aminobenzoate degradation

1. UDP-apiose:apigenin 7-O-beta-D-glucoside 2-O-beta-D-apiofuranosyltransferase
   Apigenin 7-O-beta-D-glucoside + UDP-apiose <=> Apigenin 7-O-[beta-D-apiosyl-(1->2)-beta-D-glucoside] + proton + UDP  (cytosol)
   Genes: HMPREF1388_RS06360
2. sucrose hydrolyzing enzyme, EC 3.2.1.26
   Water + Sucrose => D-Fructose + D-glucose  (cytosol)
   Genes: EQW00_RS06725
Subsystem: Plant polysaccharide degradation

1. CMP-N-acetylneuraminate:alpha-N-acetylneuraminyl-2,3-beta-D-galactoside alpha-2,8-N-acetylneuraminyltransferase
   CMP-N-acetyl-beta-neuraminate(2-) + alpha-N-acetylneuraminosyl-(2->3)-beta-D-galactosyl-(1->4)-beta-D-glucosylceramide(1-) <=> CMP + GD3 + proton  (cytosol)
   Genes: HMPREF1388_RS06945
2. CMP-N-acetylneuraminate:alpha-N-acetylneuraminyl-2,3-beta-D-galactoside alpha-2,8-N-acetylneuraminyltransferase
   alpha-N-Acetylneuraminyl-2,3-beta-D-galactosyl-R + CMP-N-acetyl-beta-neuraminate(2-) <=> alpha-N-Acetylneuraminyl-2,8-alpha-N-acetylneuraminyl-2,3-beta-D- galactosyl-R + CMP + proton  (cytosol)
   Genes: HMPREF1388_RS06945
Subsystem: N-glycan degradation

1. 17-O-acetylnorajmaline:NADP+ oxidoreductase
   17-O-Acetylnorajmaline + Nicotinamide adenine dinucleotide phosphate <=> 1,2-Dihydrovomilenine + 2 proton + Nicotinamide adenine dinucleotide phosphate - reduced  (cytosol)
   Genes: WP_002438010.1
Subsystem: Indole alkaloid biosynthesis

1. biuret amidohydrolase
   Biuret + Water <=> Allophanate + Ammonium  (cytosol)
   Genes: def or HMPREF1388_RS08895 or HMPREF1388_RS08390
2. Biuret amidohydrolase
   Biuret + Water + proton <=> Carbon dioxide + Ammonium + Urea  (cytosol)
   Genes: HMPREF1388_RS08895 or def or HMPREF1388_RS08390
Subsystem: Atrazine degradation

1. (3S)-citryl-CoA oxaloacetate-lyase (acetyl-CoA-forming)
   (3S)-Citryl-CoA <=> Acetyl-CoA + proton + Oxaloacetate  (cytosol)
   Genes: HMPREF1388_RS10260 or WP_002468855.1
2. methyloxaloacetate carboxy-lyase (2-oxobutanoate-forming)
   2-Oxobutanoate + Carbon dioxide <=> proton + Methyloxaloacetate  (cytosol)
   Genes: mvaD or HMPREF1388_RS10900
Subsystem: C5-branched dibasic acid metabolism

1. Cytochrome Cbb3 oxidase (Ubiquinol), EC 1.10.3.10
   4 proton [cytosol] + 0.5 O2 [cytosol] + Ubiquinol-8 [cytosol] => Water [cytosol] + 4 proton [extracellular space] + Ubiquinone-8 [cytosol]
   Genes: 1155133.3.459_10.peg or 1155133.3.460_9.peg or 1155133.3.461_11.peg or 1155133.3.462_12.peg
2. Inorganic Diphosphatase, EC 3.6.1.1
   Water + Diphosphate => proton + 2 hydrogenphosphate  (cytosol)
   Genes: EQW00_RS04710 or HMPREF1388_RS01160
Subsystem: Oxidative phosphorylation

1. 3alpha,7alpha,24-trihydroxy-5beta-cholestanoyl-CoA oxidoreductase (NAD)
   25(S)-trihydroxycoprostanoyl-CoA + Nicotinamide adenine dinucleotide <=> 3a,7a-Dihydroxy-5b-24-oxocholestanoyl-CoA + proton + Nicotinamide adenine dinucleotide - reduced  (cytosol)
   Genes: HMPREF1388_RS02240 or WP_002500421.1 or HMPREF1388_RS04085
Subsystem: Steroid metabolism

1. 2,3-Dimethylmalate pyruvate-lyase
   2,3-Dimethylmalate <=> Propionate + Pyruvate  (cytosol)
   Genes: menB
Subsystem: Nicotine degradation

1. glutamyl-tRNA reductase, EC 1.2.1.70
   L-Glutamyl-tRNA(Glu) + proton + Nicotinamide adenine dinucleotide phosphate - reduced => L-Glutamate 1-semialdehyde + Nicotinamide adenine dinucleotide phosphate + tRNA (Glu)  (cytosol)
   Genes: HMPREF1388_RS06235 or WP_002456468.1
2. Glutamyl-tRNA synthetase, EC 6.1.1.17
   ATP + L-glutamate + tRNA (Glu) => AMP + L-Glutamyl-tRNA(Glu) + Diphosphate  (cytosol)
   Genes: HMPREF1388_RS11230
Subsystem: tRNA Charging

1. geranial:NAD+ oxidoreductase
   Water + Nicotinamide adenine dinucleotide + trans-Citral <=> Geranic acid + 2 proton + Nicotinamide adenine dinucleotide - reduced  (cytosol)
   Genes: EQW00_RS07295 or HMPREF1388_RS07535
2. 3-hydroxy-5-methylhex-4-enoyl-CoA:NAD+ oxidoreductase
   3-Hydroxy-5-methylhex-4-enoyl-CoA + Nicotinamide adenine dinucleotide <=> 5-Methyl-3-oxo-4-hexenoyl-CoA + proton + Nicotinamide adenine dinucleotide - reduced  (cytosol)
   Genes: HMPREF1388_RS04085 or WP_002500421.1 or HMPREF1388_RS02240
Subsystem: Geraniol degradation

1. Glutathione Peroxidase, EC 1.11.1.9
   5(S)-HPETE(1-) + 2 Reduced glutathione => 5(S)-HETE + Oxidized glutathione + Water  (cytosol)
   Genes: EQW00_RS07720 or WP_002438004.1
Subsystem: Arachidonic acid metabolism

1. 24-Hydroxycholesterol 7Alpha-Hydroxylase, EC 1.14.13.99
   proton + Nicotinamide adenine dinucleotide phosphate - reduced + O2 + (24S)-24-hydroxycholesterol => Water + Nicotinamide adenine dinucleotide phosphate + (24S)-7alpha,24-dihydroxycholesterol  (cytosol)
   Genes: HMPREF1388_RS11075
2. Alcohol Dehydrogenase Bile Acid Biosynthesis
   Nicotinamide adenine dinucleotide + 5beta-cholestane-3alpha,7alpha,26-triol <=> proton + Nicotinamide adenine dinucleotide - reduced + 3alpha,7alpha-dihydroxy-5beta-cholestan-26-al  (cytosol)
   Genes: HMPREF1388_RS10815 or WP_000857159.1 or HMPREF1388_RS10200 or WP_002484496.1 or WP_001829310.1 or WP_002500600.1 or HMPREF1388_RS04490
Subsystem: Bile acid synthesis

1. S-Adenosyl-L-Methionine:Protein-C-Terminal-S-Farnesyl-L-Cysteine O-Methyltransferase, EC 2.1.1.100
   Protein C-Terminal S-Farnesyl-L-Cysteine + S-Adenosyl-L-methionine => Protein C-Terminal S-Farnesyl-L-Cysteine Methyl Ester + S-Adenosyl-L-homocysteine + proton  (cytosol)
   Genes: EQW00_RS06195
Subsystem: Ubiquinone synthesis

1. isochorismatase, EC 3.3.2.1
   Water + Isochorismate => 2,3-Dihydro-2,3-dihydroxybenzoate + Pyruvate  (cytosol)
   Genes: WP_001830406.1
Subsystem: Biosynthesis of siderophore group nonribosomal peptides

1. 3-deoxy-manno-octulosonate cytidylyltransferase, EC 2.7.7.38
   CTP + 3-Deoxy-D-manno-2-octulosonate => CMP-3-deoxy-D-manno-octulosonate + Diphosphate  (cytosol)
   Genes: HMPREF1388_RS08165 or EQW00_RS07940
Subsystem: Lipopolysaccharide biosynthesis

1. 3-Sulfoalanine Carboxy-Lyase, EC 4.1.1.15, 4.1.1.29
   L-cysteate(1-) + proton => Carbon dioxide + Taurine  (cytosol)
   Genes: HMPREF1388_RS00375
2. L-arginine:taurine amidinotransferase
   L-arginine + Taurine <=> Ornithine + Taurocyamine  (cytosol)
   Genes: HMPREF1388_RS05755 or WP_002484454.1
Subsystem: Taurine and hypotaurine metabolism

1. [Protein]-L-serine epimerase
   Protein serine <=> [Protein]-D-serine  (cytosol)
   Genes: racE or HMPREF1388_RS08625
2. ATP:protein-L-histidine N(pi)-phosphotransferase
   ATP + Protein histidine => ADP + proton + Protein N-pros-phosphohistidine  (cytosol)
   Genes: EQW00_RS05755 or HMPREF1388_RS06045
Subsystem: Histone phosphorylation

1. cis-2-Methyl-5-isopropylhexa-2,5-dienal dehydrogenase
   cis-2-Methyl-5-isopropylhexa-2,5-dienal + Water + Nicotinamide adenine dinucleotide <=> cis-2-Methyl-5-isopropylhexa-2,5-dienoic acid + 2 proton + Nicotinamide adenine dinucleotide - reduced  (cytosol)
   Genes: HMPREF1388_RS07535 or EQW00_RS07295
2. trans-2-Methyl-5-isopropylhexa-2,5-dienal dehydrogenase
   Water + Nicotinamide adenine dinucleotide + trans-2-Methyl-5-isopropylhexa-2,5-dienal <=> 2 proton + Nicotinamide adenine dinucleotide - reduced + trans-2-Methyl-5-isopropylhexa-2,5-dienoic acid  (cytosol)
   Genes: EQW00_RS07295 or HMPREF1388_RS07535
Subsystem: Limonene and pinene degradation

1. nitric oxide dioxygenase, EC 1.14.12.17
   Nicotinamide adenine dinucleotide - reduced + 2 Nitric oxide + 2 O2 => proton + Nicotinamide adenine dinucleotide + 2 Nitrate  (cytosol)
   Genes: 1155133.3.160_88.peg
2. nitric oxide dioxygenase, EC 1.14.12.17
   Nicotinamide adenine dinucleotide phosphate - reduced + 2 Nitric oxide + 2 O2 => proton + Nicotinamide adenine dinucleotide phosphate + 2 Nitrate  (cytosol)
   Genes: 1155133.3.160_88.peg
Subsystem: Nitrogen metabolism

1. (Z)-phenylacetaldehyde-oxime hydro-lyase
   (Z)-Phenylacetaldehyde oxime <=> Benzyl cyanide + Water  (cytosol)
   Genes: EQW00_RS07270 or alr or EQW00_RS03815 or HMPREF1388_RS00820
Subsystem: Cyanoamino acid metabolism

1. RE1944, EC 2.3.1.65
   ATP + Lipoate <=> lipoyl-AMP(1-) + Diphosphate  (cytosol)
   Genes: HMPREF1388_RS09190
Subsystem: Lipoate metabolism

1. (R)-reticuline:NADP+ oxidoreductase
   1,2-Dehydroreticulinium + Nicotinamide adenine dinucleotide phosphate - reduced <=> Nicotinamide adenine dinucleotide phosphate + (R)-Reticuline  (cytosol)
   Genes: WP_002470347.1
2. S-Adenosyl-L-methionine:unsaturated-phospholipid methyltransferase
   S-Adenosyl-L-methionine + Phospholipid olefinic fatty acid <=> S-Adenosyl-L-homocysteine + proton + Phospholipid methylene fatty acid  (cytosol)
   Genes: EQW00_RS06880 or HMPREF1388_RS07145
Subsystem: Isoquinoline alkaloid biosynthesis

1. triphosphoribosyl-dephospho-CoA synthase
   ATP + Dephospho-CoA + proton <=> Adenine + 2-(5-triphosphoribosyl)-3-dephospho-CoA  (cytosol)
   Genes: upp or HMPREF1388_RS08470 or HMPREF1388_RS00645
2. Peptide-methionine thioredoxin-disulfide S-oxidoreductase
   Water + Peptide-L-methionine + Oxidized thioredoxin <=> Peptide-L-methionine (R)-S-oxide + Reduced thioredoxin  (cytosol)
   Genes: HMPREF1388_RS07345
Subsystem: Others